One subsystem of Path2Models BMID000000142665, a genome-scale metabolic model of Escherichia coli (strain 'clone D i14'): 5 reactions and 13 genes.
The model assigns no subsystems; reactions are grouped by the KEGG pathway of their KEGG reaction, so a group may be only a fragment of its pathway. Arrows are two-way because the pipeline did not curate directions.

- H2O + citraconate(2-) <=> D-erythro-3-methylmalate(2-) in the intracellular. R03898 (EC 4.2.1.35), encoded by i14_0078 or i14_0079.
- NADH(2-) + CO(2) + 2-oxobutanoate <=> D-erythro-3-methylmalate(2-) + NAD(+) in the intracellular. (2R,3S)-3-methylmalate:NAD+ oxidoreductase (EC 1.1.1.85, 1.1.1.n5), encoded by i14_0080.
- H2O + citraconate(2-) <=> D-citramalate(2-) in the intracellular. (R)-2-Methylmalate hydro-lyase (EC 4.2.1.35), encoded by i14_0078 or i14_0079.
- H(+) + 2 pyruvate <=> CO(2) + 2-acetyllactate in the intracellular. pyruvate:pyruvate acetaldehydetransferase (decarboxylating) (EC 2.2.1.6, 4.1.3.18), encoded by i14_0085 or i14_0086 or i14_4187 or i14_4188 or i14_4281 or i14_4282.
- CoA + itaconate(2-) + ATP <=> itaconyl-CoA(5-) + ADP + phosphate in the intracellular. Itaconate:CoA ligase (ADP-forming) (EC 6.2.1.5), encoded by i14_0775 or i14_0776 or i14_4621 or i14_4622.

Subsystem: C5-Branched dibasic acid metabolism